Urea cycle in Escherichia coli P0299438 3
Subsystem of AGORA2 Escherichia coli P0299438 3, a genome-scale metabolic model of Escherichia coli P0299438 3, version 2.01. It holds 7 reactions and 10 genes.

- Acetyl-CoA + L-glutamate → N-acetyl-L-glutamate(2-) + CoA + H+ in the cytosol. N-acetylglutamate synthase (EC 2.3.1.1), encoded by 1116038.3.3079_1.peg. MetaNetX MNXR30582.
- N(2)-acetyl-L-ornithine + H2O ⇌ Acetate + Ornithine in the cytosol. Acetylornithine deacetylase, reversible (EC 3.5.1.14, 3.5.1.16), encoded by 1116038.3.1391_14.peg or 1116038.3.1799_10.peg or 1116038.3.2896_14.peg or 1116038.3.3674_8.peg. MetaNetX MNXR30607.
- Carbamoyl phosphate + Ornithine ⇌ L-citrulline + H+ + phosphate in the cytosol. ornithine carbamoyltransferase (EC 2.1.3.3), encoded by 1116038.3.4680_21.peg. MetaNetX MNXR51003.
- H+ + Ornithine → CO2 + Putrescine in the cytosol. Ornithine Decarboxylase (EC 4.1.1.17), encoded by ECP02994383_RS16695 or ECP02994383_RS03180. Rhea 22967; KEGG R00670; MetaNetX MNXR102209.
- S-Adenosylmethioninamine + Putrescine → 5-Methylthioadenosine + H+ + Spermidine in the cytosol. Spermidine Synthase (EC 2.5.1.16), encoded by ECP02994383_RS00600. KEGG R01920; MetaNetX MNXR95860.
- 2-acetamido-5-oxopentanoate + NADP+ + phosphate ⇌ N-acetyl-L-gamma-glutamyl phosphate(3-) + H+ + NADPH in the cytosol. N-acetyl-g-glutamyl-phosphate reductase (EC 1.2.1.38), encoded by 1116038.3.4384.peg. MetaNetX MNXR571.
- L-Glutamate 5-semialdehyde → 1-Pyrroline-5-carboxylate + H2O + H+ in the cytosol. L-Glutamate 5-Semialdehyde Dehydratase (Spontaneous), no gene assigned. Rhea 28237; KEGG R03314; MetaNetX MNXR99897.

Genes: 1116038.3.3079_1.peg, 1116038.3.1391_14.peg, 1116038.3.1799_10.peg, 1116038.3.2896_14.peg, 1116038.3.3674_8.peg, 1116038.3.4384.peg, 1116038.3.4680_21.peg, ECP02994383_RS16695, ECP02994383_RS03180, ECP02994383_RS00600